A KEGG organism pathway
Organism: Arthrobacter sp. QXT-31 (Prokaryotes > Bacteria > Actinomycetota > Arthrobacter)
The steps and any description are KEGG's general ones. This genome's genes are matched to them by orthology.

## Interactions and regulation (reference wiring, genes placed by orthology)
  BWQ92_17750 [iscS]/BWQ92_18715 [iscS] activates BWQ92_18340 [TST]/BWQ92_01630 [TST].
  BWQ92_12660 [moaD]/BWQ92_02810 [moaD]/BWQ92_10665 [moaD] binds BWQ92_17520 [moeZR].
  BWQ92_12660 [moaD]/BWQ92_02810 [moaD]/BWQ92_10665 [moaD] activates BWQ92_02780 [MOCS2B].
  BWQ92_17750 [iscS]/BWQ92_18715 [iscS] activates BWQ92_17520 [moeZR].

## Genes
  BWQ92_17750: cysteine desulfurase NifS [K04487; EC 2.8.1.7]
  BWQ92_18715: cysteine desulfurase [K04487; EC 2.8.1.7]
  BWQ92_18340: sulfurtransferase [K01011; EC 2.8.1.1, 2.8.1.2]
  BWQ92_01630: sulfurtransferase [K01011; EC 2.8.1.1, 2.8.1.2]
  BWQ92_17760: tRNA 2-thiouridine(34) synthase MnmA [K00566; EC 2.8.1.13]
  BWQ92_02780: molybdenum cofactor biosynthesis protein MoaE [K03635; EC 2.8.1.12]
  BWQ92_02805: cyclic pyranopterin phosphate synthase [K03639; EC 4.1.99.22]
  BWQ92_12665: cyclic pyranopterin phosphate synthase [K03639; EC 4.1.99.22]
  BWQ92_12660: molybdopterin synthase sulfur carrier subunit [K03636]
  BWQ92_02810: molybdopterin synthase sulfur carrier subunit [K03636]
  BWQ92_10665: molybdopterin synthase sulfur carrier subunit [K03636]
  BWQ92_17520: adenylyltransferase/sulfurtransferase MoeZ [K21147; EC 2.7.7.80, 2.7.7.-, 2.8.1.11, 2.8.1.-]
  BWQ92_02790: molybdenum cofactor biosynthesis protein C [K03637; EC 4.6.1.17]
  BWQ92_17490: thiamine biosynthesis protein ThiS [K03154]

Name of this pathway: Sulfur relay system - Arthrobacter sp. QXT-31
KEGG pathway arq04122
Class: Genetic Information Processing > Folding, sorting and degradation
